One subsystem of KBase model GCF_000349845.1, a genome-scale metabolic model of Pseudomonas sp. ATCC 13867: 3 reactions and 4 genes.
The model file names no subsystems; reactions are grouped by the subsystem or pathway that their identifiers have in BiGG, VMH, KEGG or MetaCyc, so a group may be only a fragment of its pathway.

- ATP + Acetate <=> ADP + Acetylphosphate in the cytosol. ATP:acetate phosphotransferase (EC 2.7.2.1, 2.7.2.15), encoded by H681_RS20080.
- Phosphate + Acetyl-CoA <=> CoA + Acetylphosphate in the cytosol. acetyl-CoA:phosphate acetyltransferase (EC 2.3.1.8), encoded by H681_RS20085.
- O2 + 2-Oxoglutarate + Taurine => CO2 + Succinate + Sulfite + Aminoacetaldehyde in the cytosol. Taurine, 2-oxoglutarate:O2 oxidoreductase (sulfite-forming) (EC 1.14.11.17), encoded by H681_RS00850 and H681_RS08420.

Subsystem: Taurine and hypotaurine metabolism